Teichoic acid biosynthesis - Escherichia coli K-12 DH10B
KEGG pathway ecd00552
Organism: Escherichia coli K-12 DH10B (Prokaryotes > Bacteria > Enterobacteria > Escherichia)
The steps and any description are KEGG's general ones. This genome's genes are matched to them by orthology.
Class: Metabolism > Glycan biosynthesis and metabolism

Reactions
di-trans,poly-cis-Undecaprenyl diphosphate => di-trans,poly-cis-Undecaprenyl phosphate. di-trans,poly-cis-Undecaprenyl diphosphate + H2O <=> di-trans,poly-cis-Undecaprenyl phosphate + Orthophosphate (R05627, EC 3.6.1.27). Catalysed by undecaprenyl-diphosphatase: bacA (ECDH10B_3232); undecaprenyl-diphosphatase: ybjG (ECDH10B_0910).
UDP-N-acetyl-D-glucosamine + di-trans,poly-cis-Undecaprenyl phosphate => N-Acetyl-alpha-D-glucosaminyl-diphospho-ditrans,octacis-undecaprenol. UDP-N-acetyl-D-glucosamine + di-trans,poly-cis-Undecaprenyl phosphate <=> N-Acetyl-alpha-D-glucosaminyl-diphospho-ditrans,octacis-undecaprenol + UMP (R12859, EC 2.7.8.33). Catalysed by UDP-GlcNAc:undecaprenyl-phosphate/decaprenyl-phosphate GlcNAc-1-phosphate transferase: rfe (ECDH10B_3973).
